A KEGG organism pathway
Organism: Stenotrophomonas sp. 169 (Prokaryotes > Bacteria > other Gammaproteobacteria > Stenotrophomonas)
Derived from the reference map by orthology, which does not show that the pathway is active here.

## Reaction sequence 1
1) L-Glutamate => N-Acetyl-L-glutamate. Acetyl-CoA + L-Glutamate <=> CoA + N-Acetyl-L-glutamate (R00259, EC 2.3.1.1). Catalysed by bifunctional N-acetylglutamate synthase/kinase: ICJ04_06500.
2) N-Acetyl-L-glutamate => N-Acetyl-L-glutamate 5-phosphate. ATP + N-Acetyl-L-glutamate <=> ADP + N-Acetyl-L-glutamate 5-phosphate (R02649, EC 2.7.2.8). Catalysed by bifunctional N-acetylglutamate synthase/kinase: ICJ04_06500.
3) N-Acetyl-L-glutamate 5-phosphate => N-Acetyl-L-glutamate 5-semialdehyde. N-Acetyl-L-glutamate 5-semialdehyde + Orthophosphate + NADP+ <=> N-Acetyl-L-glutamate 5-phosphate + NADPH + H+ (R03443, EC 1.2.1.38). Catalysed by N-acetyl-gamma-glutamyl-phosphate reductase: ICJ04_06510.
4) N-Acetyl-L-glutamate 5-semialdehyde => N-Acetylornithine. N-Acetylornithine + 2-Oxoglutarate <=> N-Acetyl-L-glutamate 5-semialdehyde + L-Glutamate (R02283, EC 2.6.1.11). Catalysed by acetylornithine/N-succinyldiaminopimelate aminotransferase: ICJ04_04030.
5) N-Acetylornithine + Carbamoyl phosphate => N-Acetyl-L-citrulline. Carbamoyl phosphate + N-Acetylornithine <=> Orthophosphate + N-Acetyl-L-citrulline (R07245, EC 2.1.3.9). Catalysed by N-acetylornithine carbamoyltransferase: ICJ04_06485.
6) N-Acetyl-L-citrulline => L-Citrulline. N-Acetyl-L-citrulline + H2O <=> Acetate + L-Citrulline (R09107, EC 3.5.1.16). Catalysed by acetylornithine deacetylase: ICJ04_06495.
7) L-Citrulline + L-Aspartate => N-(L-Arginino)succinate. ATP + L-Citrulline + L-Aspartate <=> AMP + Diphosphate + N-(L-Arginino)succinate (R01954, EC 6.3.4.5). Catalysed by argininosuccinate synthase: ICJ04_06490.
8) N-(L-Arginino)succinate => L-Arginine + Fumarate. N-(L-Arginino)succinate <=> Fumarate + L-Arginine (R01086, EC 4.3.2.1). Catalysed by argininosuccinate lyase: argH (ICJ04_06515).

## Reaction sequence 2 (genes listed for only part of it)
1) Ammonia => L-Glutamine. ATP + L-Glutamate + Ammonia <=> ADP + Orthophosphate + L-Glutamine (R00253, EC 6.3.1.2). Catalysed by glutamine synthetase: ICJ04_12230, glnA (ICJ04_00600).
2) L-Glutamine => Carbamoyl phosphate. 2 ATP + L-Glutamine + HCO3- + H2O <=> 2 ADP + Orthophosphate + L-Glutamate + Carbamoyl phosphate (R00575, EC 6.3.5.5). Catalysed by carbamoyl-phosphate synthase large subunit: carB (ICJ04_10235); carbamoyl-phosphate synthase small subunit: carA (ICJ04_10245).
3) Carbamoyl phosphate => L-Citrulline. Reaction R01398. No gene is listed for this step.
4) L-Citrulline => N-(L-Arginino)succinate. Reaction R01954 (ICJ04_06490), as in step 7 of reaction sequence 1.
5) N-(L-Arginino)succinate => L-Arginine. Reaction R01086 (argH), as in step 8 of reaction sequence 1.
6) L-Arginine => CO2 + Ammonia. Reaction R13308. No gene is listed for this step.

## Further reactions
* N-Acetylornithine => L-Ornithine. N-Acetylornithine + H2O <=> Acetate + L-Ornithine (R00669, EC 3.5.1.16). Catalysed by acetylornithine deacetylase: ICJ04_06495.
* L-Arginine => L-Ornithine + Urea. L-Arginine + H2O <=> L-Ornithine + Urea (R00551, EC 3.5.3.1). Catalysed by arginase: rocF (ICJ04_01325).
* L-Glutamate <=> Ammonia. L-Glutamate + NAD+ + H2O <=> 2-Oxoglutarate + Ammonia + NADH + H+ (R00243, EC 1.4.1.2). Catalysed by glutamate dehydrogenase: ICJ04_07595.
* L-Glutamine => Ammonia. L-Glutamine + H2O <=> L-Glutamate + Ammonia (R00256, EC 6.3.5.5). Catalysed by carbamoyl-phosphate synthase large subunit: carB; carbamoyl-phosphate synthase small subunit: carA.
* 2-Oxoglutarate => L-Glutamate. L-Alanine + 2-Oxoglutarate <=> Pyruvate + L-Glutamate (R00258, EC 2.6.1.2). Catalysed by alanine-synthesizing transaminase: ICJ04_03700.

## Compounds on the reference map, across all species
CO2; Ammonia; L-Glutamate; 2-Oxoglutarate; L-Aspartate; L-Arginine; L-Glutamine; L-Ornithine; Urea; Fumarate; Carbamoyl phosphate; L-Citrulline; N-Acetylornithine; N-Acetyl-L-glutamate; Urea-1-carboxylate; N-Acetyl-L-glutamate 5-semialdehyde; N-(L-Arginino)succinate; N-Acetyl-L-glutamate 5-phosphate; N-Acetyl-L-citrulline; LysW-L-glutamate; LysW-L-glutamyl 5-phosphate; LysW-L-glutamate 5-semialdehyde; LysW-L-ornithine

The pathway described above: Arginine biosynthesis - Stenotrophomonas sp. 169
KEGG pathway steq00220
Class: Metabolism > Amino acid metabolism

## Modules complete in this genome
* Ornithine biosynthesis, glutamate => ornithine (M00028)
* Arginine biosynthesis, glutamate => acetylcitrulline => arginine (M00845)

## Related pathways
* Citrate cycle (TCA cycle); Pyrimidine metabolism; Alanine, aspartate and glutamate metabolism; Arginine and proline metabolism; D-Amino acid metabolism; Nitrogen metabolism
